# Base excision repair - Anaplasma marginale St. Maries
KEGG pathway ama03410
Organism: Anaplasma marginale St. Maries (Prokaryotes > Bacteria > Alphaproteobacteria > Anaplasma)
Derived from the reference map by orthology, which does not show that the pathway is active here.
Class: Genetic Information Processing > Replication and repair

Base excision repair (BER) is the predominant DNA damage repair pathway for the processing of small base lesions, derived from oxidation and alkylation damages. BER is normally defined as DNA repair initiated by lesion-specific DNA glycosylases and completed by either of the two sub-pathways: short-patch BER where only one nucleotide is replaced and long-patch BER where 2-13 nucleotides are replaced. Each sub-pathway of BER relies on the formation of protein complexes that assemble at the site of the DNA lesion and facilitate repair in a coordinated fashion. This process of complex formation appears to provide an increase in specificity and efficiency to the BER pathway, thereby facilitating the maintenance of genome integrity by preventing the accumulation of highly toxic repair intermediates.

Genes:
xthA2 (AM591): exodeoxyribonuclease III [K01142; EC 3.1.11.2]
ligA (AM152): DNA ligase (NAD+) [K01972; EC 6.5.1.2]
polA (AM1214): DNA polymerase [K02335; EC 2.7.7.7]
recJ (AM1133): single-stranded-DNA-specific exonuclease [K07462; EC 3.1.-.-]
fpg (AM771): formamidopyrimidine-DNA glycosylase [K10563; EC 3.2.2.23, 4.2.99.18]
nth (AM373): endonuclease III [K10773; EC 3.2.2.-, 4.2.99.18]
AM1237: uracil-DNA glycosylase [K21929; EC 3.2.2.27]
